GCF_017751225.1 (allons42/eBiota): Valine, leucine, and isoleucine metabolism
Organism: an organism or community that the file does not name
15 reactions and 9 genes.
The model file names no subsystems; reactions are grouped by the subsystem or pathway that their identifiers have in BiGG, VMH, KEGG or MetaCyc, so a group may be only a fragment of its pathway.

- H2O + (S)-3-Hydroxyisobutyryl-CoA -> Coenzyme A + H+ + 3-Hydroxy-2-methylpropanoate in the cytosol. 3-hydroxyisobutyryl-CoA hydrolase (EC 3.1.2.4), no gene assigned.
- 2-Oxobutanoate + H+ + Pyruvate -> (S)-2-Aceto-2-hydroxybutanoate + CO2 in the cytosol. 2-aceto-2-hydroxybutanoate synthase (EC 2.2.1.6), encoded by WP_012670579.1 or WP_047114422.1 or (WP_012670579.1 and WP_047114422.1).
- (S)-2-Aceto-2-hydroxybutanoate + H+ + Nicotinamide adenine dinucleotide phosphate - reduced <-> (R)-2,3-Dihydroxy-3-methylpentanoate + Nicotinamide adenine dinucleotide phosphate in the cytosol. Ketol-acid reductoisomerase (2-Acetolactate) (EC 1.1.1.86), encoded by WP_012670577.1.
- (R)-2,3-Dihydroxy-3-methylpentanoate -> (S)-3-Methyl-2-oxopentanoate + H2O in the cytosol. Dihydroxy-acid dehydratase (2,3-dihydroxy-3-methylpentanoate) (EC 4.2.1.9), encoded by WP_209283516.1.
- 2-Oxoglutarate + L-Isoleucine <-> (S)-3-Methyl-2-oxopentanoate + L-Glutamate in the cytosol. Isoleucine transaminase (EC 2.6.1.42), no gene assigned.
- 2-Oxoglutarate + L-Leucine <-> 4-Methyl-2-oxopentanoate + L-Glutamate in the cytosol. Leucine transaminase (EC 2.6.1.67), no gene assigned.
- H+ + 2 Pyruvate -> (S)-2-Acetolactate + CO2 in the cytosol. Acetolactate synthase (EC 2.2.1.6), encoded by WP_012670579.1 or WP_047114422.1.
- (R)-2,3-Dihydroxy-3-methylbutanoate + Nicotinamide adenine dinucleotide phosphate <-> (S)-2-Acetolactate + H+ + Nicotinamide adenine dinucleotide phosphate - reduced in the cytosol. Ketol-acid reductoisomerase (2,3-dihydroxy-3-methylbutanoate) (EC 1.1.1.86), encoded by WP_012670577.1.
- O2 + 2 Isobutyryl-CoA -> 2 H2O + 2 2-Methylprop-2-enoyl-CoA in the cytosol. Acyl CoA dehydrogenase  isobutyryl CoA (EC 1.3.99.2), encoded by WP_020064762.1.
- (R)-2,3-Dihydroxy-3-methylbutanoate -> 3-Methyl-2-oxobutanoate + H2O in the cytosol. Dihydroxy-acid dehydratase (2,3-dihydroxy-3-methylbutanoate) (EC 4.2.1.9), encoded by WP_209283516.1.
- 3-Methyl-2-oxobutanoate + Acetyl-CoA + H2O -> 3-Carboxy-3-hydroxy-4-methylpentanoate + Coenzyme A + H+ in the cytosol. 2-isopropylmalate synthase (EC 2.3.3.13), encoded by WP_012670576.1.
- 2-Isopropylmaleate + H2O <-> 3-Carboxy-3-hydroxy-4-methylpentanoate in the cytosol. 2-isopropylmalate hydratase (EC 4.2.1.33), encoded by WP_012670574.1 and WP_012670575.1.
- 3-Carboxy-2-hydroxy-4-methylpentanoate + Nicotinamide adenine dinucleotide -> 3-Carboxy-4-methyl-2-oxopentanoate + H+ + Nicotinamide adenine dinucleotide - reduced in the cytosol. 3-isopropylmalate dehydrogenase (EC 1.1.1.85), encoded by WP_012670573.1.
- 3-Carboxy-4-methyl-2-oxopentanoate + H+ -> 4-Methyl-2-oxopentanoate + CO2 in the cytosol. 2-Oxo-4-methyl-3-carboxypentanoate decarboxylation (EC 1.1.1.85), encoded by WP_012670573.1 (can also be spontaneous).
- 3-Carboxy-2-hydroxy-4-methylpentanoate <-> 2-Isopropylmaleate + H2O in the cytosol. 3-isopropylmalate dehydratase (EC 4.2.1.33), encoded by WP_012670574.1 and WP_012670575.1.